AGORA2 Enterococcus faecalis B1618: Tyrosine metabolism
Organism: Enterococcus faecalis B1618
5 reactions and 6 genes.

- L-dopa + H+ => CO2 + Dopamine in the cytosol. 3-Hydroxy-L-Tyrosine Carboxy-Lyase (EC 4.1.1.28), encoded by 1157346.3.620.peg.
- NAD+ + Prephenate => 3-(4-hydroxyphenyl)pyruvate + CO2 + NADH in the cytosol. prephenate dehydrogenase (EC 1.3.1.12), encoded by 1157346.3.1513_15.peg.
- 2-Oxoglutarate + L-tyrosine <=> 3-(4-hydroxyphenyl)pyruvate + L-glutamate in the cytosol. Tyrosine Transaminase (EC 2.6.1.1, 2.6.1.5, 2.6.1.57, 2.6.1.9), encoded by 1157346.3.155_21.peg or 1157346.3.2224_21.peg or 1157346.3.866_21.peg.
- NADP+ + Prephenate => 3-(4-hydroxyphenyl)pyruvate + CO2 + NADPH in the cytosol. PrephenateNADP+ oxidoreductase(decarboxylating) (EC 1.3.1.13), encoded by S9A_RS11740.
- H+ + L-tyrosine => CO2 + Tyramine in the cytosol. L-Tyrosine Carboxy-Lyase (EC 4.1.1.25, 4.1.1.28), encoded by 1157346.3.620.peg.